L_lactis_NZ9000 (DriesClose/Validation-PaRMMoSaHN): methylerythritol phosphate pathway I
Organism: an organism or community that the file does not name
3 reactions and 2 genes.

reaction | equation | compartment | EC | gene rule | PMID
Isopentenyl-diphosphate delta3-delta2-isomerase | Isopentenyldiphosphate ⇌ DMAPP | cytosol | 5.3.3.2 | KDHFCO_02235 | -
1-Deoxy-D-xylulose-5-phosphate pyruvate-lyase (carboxylating) | H+ + Pyruvate + Glyceraldehyde3-phosphate → CO2 + 1-deoxy-D-xylulose5-phosphate | cytosol | 2.2.1.7, 4.1.3.37 | KDHFCO_03955 | -
Isopentenyl phosphate isomerase | Isopentenyl phosphate ⇌ DMAP | cytosol | 5.3.3.2 | KDHFCO_02235 | -

Genes: KDHFCO_02235, KDHFCO_03955